Generic genome-scale metabolic model of Homo sapiens (lalith747/se23ucab012-imat-metabolic-pipeline): Bile acid biosynthesis (part 2 of 2)
Organism: Homo sapiens
233 reactions and 87 genes.

reaction | equation | compartment | EC | gene rule | PMID
cytochrome P450 (3beta,7alpha-dihydroxy-5-cholestenoate) | 3beta,7alpha-dihydroxy-5-cholestenoate + NADP+ → 7alpha-hydroxy-3-oxo-4-cholestenoic acid + H+ + NADPH | mitochondria | 1.14.15.15 | CYP27A1 | 9660774
cytochrome P450 (26-hydroxycholesterol) | 26-hydroxycholesterol + H+ + NADPH + O2 → cholest-5-ene-3beta,7alpha,27-triol + H2O + NADP+ | mitochondria | 1.14.13.- | CYP2E1 or CYP27A1 | 11181760, 11067870, 11454857
cytochrome P450 | cholest-5-ene-3beta,7alpha,27-triol + H+ + 2 NADPH + 2 O2 → 3beta,7alpha-dihydroxy-5-cholestenoate + 3 H2O + 2 NADP+ | mitochondria | 1.14.15.15 | CYP27A1 | 9660774
cytochrome P450 (27-hydroxycholesterol) | 26-hydroxycholesterol + H+ + NADPH + O2 → cholest-5-ene-3beta,7alpha,27-triol + H2O + NADP+ | cytosol | 1.14.14.29 | CYP7B1 | 10588945
hydroxy-delta-5-steroid dehydrogenase, 3 beta- and steroid delta-isomerase | cholest-5-ene-3beta,7alpha,27-triol + NAD+ → 4-cholesten-7alpha,27-diol-3-one + H+ + NADH | cytosol | 1.1.1.181 | HSD3B7 | 12679481, 11067870
cytochrome P450 (4-cholesten-7alpha,27-diol-3-one) | 4-cholesten-7alpha,27-diol-3-one + H+ + NADPH + O2 → 4-cholesten-7alpha,12alpha,27-triol-3-one + H2O + NADP+ | cytosol | 1.14.14.139 | CYP8B1 | 10051404
aldo-keto reductase (4-cholesten-7alpha,12alpha,27-triol-3-one) | 4-cholesten-7alpha,12alpha,27-triol-3-one + H+ + NADPH → 5beta-cholestan-7alpha,12alpha,27-triol-3-one + NADP+ | cytosol | 1.3.1.3 | AKR1D1 | 7508385
aldo-keto reductase (5beta-cholestan-7alpha,12alpha,27-triol-3-one) | 5beta-cholestan-7alpha,12alpha,27-triol-3-one + H+ + NADPH → 5beta-cholestane-3alpha,7alpha,12alpha,26-tetrol + NADP+ | cytosol | 1.1.1.50 | AKR1C4 | 11158055
cytochrome P450 (5beta-cholestane-3alpha,7alpha,12alpha,26-tetrol) | 5beta-cholestane-3alpha,7alpha,12alpha,26-tetrol + NAD+ → (25R)-3alpha,7alpha,12alpha-trihydroxy-5beta-cholestan-26-al + H+ + NADH | cytosol | 1.1.1.1 | ADH1B | 6338006, 5723340, 1591235
3alpha,7alpha,12alpha-Trihydroxy-5beta-cholestan-26-al:NAD+ 26-oxidoreductase | (25R)-3alpha,7alpha,12alpha-trihydroxy-5beta-cholestan-26-al + H2O + NAD+ → 3alpha,7alpha,12alpha-trihydroxy-5beta-cholestanate + 2 H+ + NADH | cytosol | - | - | 1591235, 5723340, 5914340, 1708392, 11412116
3alpha,7alpha,12alpha-trihydroxy-5beta-cholestanoate:CoA ligase (AMP-forming) | 3alpha,7alpha,12alpha-trihydroxy-5beta-cholestanate + ATP + CoA → 25(R)THCA-CoA + AMP + PPi | cytosol | 6.2.1.7 | SLC27A5 or SLC27A2 | 10479480, 10749848, 11980911
5beta-cholestane... to 3alpha,7alpha,12alpha... conversion | 5beta-cholestane-3alpha,7alpha,12alpha,27,27-pentaol ⇌ (25R)-3alpha,7alpha,12alpha-trihydroxy-5beta-cholestan-26-al + H2O | cytosol | - | - | 9210654, 9660774
cytochrome P450 (5beta-cholestane-3alpha,7alpha,12alpha,27-tetraol) | 5beta-cholestane-3alpha,7alpha,12alpha,26-tetrol + H+ + NADPH + O2 → 5beta-cholestane-3alpha,7alpha,12alpha,27,27-pentaol + H2O + NADP+ | cytosol | 1.14.13.- | CYP2E1 or CYP27A1 | 9210654, 9660774
aldo-keto reductase (4-cholesten-7alpha,27-diol-3-one) | 4-cholesten-7alpha,27-diol-3-one + H+ + NADPH → 5beta-cholestan-7alpha,27-diol-3-one + NADP+ | cytosol | 1.3.1.3 | AKR1D1 | 7508385
aldo-keto reductase (5beta-cholestan-7alpha,27-diol-3-one) | 5beta-cholestan-7alpha,27-diol-3-one + H+ + NADPH → 5beta-cholestane-3alpha,7alpha,26-triol + NADP+ | cytosol | 1.1.1.50 | AKR1C4 | 11158055
alcohol dehydrogenase (3alpha,7alpha-dihydroxy-5beta-cholestan-26-al) | 3alpha,7alpha-dihydroxy-5beta-cholestan-26-al + H+ + NADH ⇌ 5beta-cholestane-3alpha,7alpha,26-triol + NAD+ | cytosol | 1.1.1.1 | ADHFE1 or ADH6 or ADH1A or ADH7 or ADH1B or ADH5 or ADH4 or ADH1C | 5487878, 6338006, 6379302
methionine synthase (cholest-5-ene-3beta,7alpha,27-triol) | cholest-5-ene-3beta,7alpha,27-triol + H+ + 2 NADPH + 2 O2 → 3beta,7alpha-dihydroxy-5-cholestenoate + 3 H2O + 2 NADP+ | cytosol | 2.1.1.13 | - | 9660774
3beta,7alpha-dihydroxy-5-cholestenoate oxidation | 3beta,7alpha-dihydroxy-5-cholestenoate + NADP+ ⇌ 7alpha-hydroxy-3-oxo-4-cholestenoic acid + H+ + NADPH | cytosol | - | - | 9660774
cholesterol 25-hydroxylase (cholesterol) | cholesterol + H+ + NADPH + O2 → 25-hydroxycholesterol + H2O + NADP+ | endoplasmic reticulum | 1.14.99.38 | CH25H | 9852097
cytochrome P450 (25-hydroxycholesterol) | 25-hydroxycholesterol + H+ + NADPH + O2 → cholest-5-ene-3beta,7alpha,25-triol + H2O + NADP+ | endoplasmic reticulum | 1.14.14.29 | CYP7B1 | 10588945
cholest-5-ene-3beta,7alpha,25-triol:NAD+ 3-oxidoreductase | 7alpha,25-dihydroxy-4-cholesten-3-one + H+ + NADH ⇌ cholest-5-ene-3beta,7alpha,25-triol + NAD+ | endoplasmic reticulum | 1.1.1.181 | HSD3B7 | -
cytochrome P450 (5beta-cholestan-3alpha,7alpha,12alpha-triol) | 5beta-cholestan-3alpha,7alpha,12alpha-triol + H+ + NADPH + O2 → 5beta-cholestane-3alpha,7alpha,12alpha,25-tetrol + H2O + NADP+ | endoplasmic reticulum | 1.14.14.55 | CYP3A4 | 11454857, 9931427, 10706592
cytochrome P450 (5beta-cholestane-3alpha,7alpha,12alpha,25-tetrol) | 5beta-cholestane-3alpha,7alpha,12alpha,25-tetrol + H+ + NADPH + O2 → 5beta-cholestane-3alpha,7alpha,12alpha,24s,25-pentol + H2O + NADP+ | endoplasmic reticulum | 1.14.15.15 | CYP27A1 | 11454857
3alpha,7alpha,12alpha,25-tetrahydroxy-5beta-cholestane-24-one reduction | 3alpha,7alpha,12alpha,25-tetrahydroxy-5beta-cholestane-24-one + H+ + NADPH ⇌ 5beta-cholestane-3alpha,7alpha,12alpha,24s,25-pentol + NADP+ | endoplasmic reticulum | 1.1.1.- | HSD17B14 or HSD3B7 or DHRS2 or HTATIP2 or RDH10 or MDH1B or RDH12 or CBR4 or CTBP1 or BDH2 or HSD11B1L or SDR9C7 or HSD11B2 or SDR42E2 or SDR42E1 or WWOX or AKR1C1 or ADH5 or AKR1B10 or HSD17B11 or AKR1C4 or HSD17B8 or AKR1B15 or RDH14 | 9931427, 10706592
cytochrome P450 (5beta-cholestane-3alpha,7alpha,12alpha,25-tetrol) | 5beta-cholestane-3alpha,7alpha,12alpha,25-tetrol + H+ + NADPH + O2 → 5beta-cholestane-3alpha,7alpha,12alpha,23,25-pentol + H2O + NADP+ | endoplasmic reticulum | 1.14.14.55 | CYP3A4 | 10706592, 11454857, 9931427
cytochrome P450 (5beta-cholestane-3alpha,7alpha,12alpha,25-tetrol) | 5beta-cholestane-3alpha,7alpha,12alpha,25-tetrol + H+ + NADPH + O2 → 5beta-cholestane-3alpha,7alpha,12alpha,24r,25-pentol + H2O + NADP+ | endoplasmic reticulum | 1.14.14.55 | CYP3A4 | 11454857, 9931427, 10706592
cytochrome P450 (5beta-cholestane-3alpha,7alpha,12alpha,25-tetrol) | 5beta-cholestane-3alpha,7alpha,12alpha,25-tetrol + H+ + NADPH + O2 → 5beta-cholestane-3alpha,7alpha,12alpha,25,27-pentol + H2O + NADP+ | endoplasmic reticulum | 1.14.14.55 | CYP3A4 | 11454857, 9931427, 10706592
cytochrome P450 (cholate) | cholate + H2O + NADP+ → 3alpha,12alpha-dihydroxy-5beta-cholanate + H+ + NADPH + O2 | endoplasmic reticulum | 1.14.14.23 | CYP7A1 | 12393855, 11344576
cholate-CoA ligase (3alpha,12alpha-dihydroxy-5beta-cholanate) | 3alpha,12alpha-dihydroxy-5beta-cholanate + ATP + CoA → AMP + deoxycholoyl-CoA + PPi | endoplasmic reticulum | 6.2.1.7 | SLC27A5 or SLC27A2 | 6639941
UDP-Glucuronosyltransferase (UGT) ER (deoxycholic acid) | 3alpha,12alpha-dihydroxy-5beta-cholanate + UDP-glucuronate → UDP + Deoxycholic acid-24glucuronide, CDA-24G | endoplasmic reticulum | 2.4.1.17 | UGT2B7 or UGT2A1 | 23756265, 21995321
UDP-Glucuronosyltransferase (UGT) ER (deoxycholic acid) | 3alpha,12alpha-dihydroxy-5beta-cholanate + UDP-glucuronate → UDP + Deoxycholic acid-3glucuronide, CDA-3G | endoplasmic reticulum | 2.4.1.17 | UGT2B7 or UGT2A1 | 23756265, 21995321
bile acid-CoA:amino acid N-acyltransferase (taurodeoxycholate) | CoA + H+ + taurodeoxycholate ⇌ deoxycholoyl-CoA + taurine | peroxisome | 2.3.1.65 | BAAT | 11980911, 11980911, 10884298
bile acid-CoA:amino acid N-acyltransferase (lithocholate) | ATP + lithocholate + taurine → AMP + H+ + PPi + taurolithocholate | peroxisome | 6.2.1.-, 2.3.1.65 | BAAT | 11980911, 11980911
cytochrome P450 (lithocholate) | 2 H+ + lithocholate + NADPH + O2 → H2O + hyodeoxycholate + NADP+ | cytosol | 1.14.14.57 | CYP3A4 | -
cholate-CoA ligase (hyodeoxycholate) | ATP + CoA + hyodeoxycholate → AMP + H+ + PPi + hyodeoxycholoyl-CoA | cytosol | 6.2.1.7 | - | -
hyodeoxycholoyl-CoA hydrolysis | H2O + hyodeoxycholoyl-CoA → CoA + hyodeoxycholate | cytosol | - | - | -
UDP-Glucuronosyltransferase (UGT) cytosolic (hyodeoxycholic acid) | hyodeoxycholate + UDP-glucuronate → H+ + UDP + Hyodeoxycholic acid-24glucuronide, HDCA-24G | cytosol | 2.4.1.17 | UGT2A3 or UGT2A1 or UGT1A3 | 10529008, 8244999, 21995321, 23756265
UDP-Glucuronosyltransferase (UGT) cytosolic (hyodeoxycholic acid) | hyodeoxycholate + UDP-glucuronate → H+ + UDP + Hyodeoxycholic acid-6glucuronide, HDCA-6G | cytosol | 2.4.1.17 | UGT2A3 or UGT2B4 or UGT2B7 or UGT2A1 | 10529008, 8244999, 23756265
glycine to glycohyodeoxycholic acid conversion | glycine + hyodeoxycholoyl-CoA → CoA + H+ + glycohyodeoxycholic acid | cytosol | - | - | -
cytochrome P450 (lithocholate) | H+ + lithocholate + NADPH + O2 → 3alpha,12alpha-dihydroxy-5beta-cholanate + H2O + NADP+ | cytosol | 1.14.14.139 | CYP8B1 | 11980911
cytochrome P450 (lithocholate) | H+ + lithocholate + NADPH + O2 → 3alpha,12alpha-dihydroxy-5beta-cholanate + H2O + NADP+ | endoplasmic reticulum | 1.14.14.139 | CYP8B1 | 11980911
bile acid-CoA:amino acid N-acyltransferase (glycine) | ATP + glycine + lithocholate → AMP + glycolithocholate + H+ + PPi | cytosol | 6.2.1.-, 2.3.1.65 | BAAT | 11980911, 11980911
sulfotransferase (glycolithocholate) | glycolithocholate + PAPS → H+ + PAP + sulfoglycolithocholate | cytosol | 2.8.2.14 | SULT2A1 | -
bile acid-CoA:amino acid N-acyltransferase (glycine) | ATP + glycine + lithocholate → AMP + glycolithocholate + H+ + PPi | peroxisome | 6.2.1.-, 2.3.1.65 | BAAT | 11980911, 11980911
Steroid Delta-Isomerase | 7alpha-hydroxycholesterol + NAD+ ⇌ 7alpha-hydroxycholest-4-en-3-one + H+ + NADH | cytosol | 5.3.3.1 | - | 10599696, 11067870, 11454857, 1401999
7alpha-Hydroxy-5beta-cholestan-3-one:NADP+ delta4-oxidoreductase | 7alpha-hydroxycholest-4-en-3-one + H+ + NADPH → 7alpha-hydroxy-5beta-cholestan-3-one + NADP+ | cytosol | 1.3.1.3, 1.3.99.6 | AKR1D1 | 7508385
3alpha,7alpha-Dihydroxy-5beta-cholestane:NADP+ oxidoreductase (B-specific) | 7alpha-hydroxy-5beta-cholestan-3-one + H+ + NADPH → 5beta-cholestane-3alpha,7alpha-diol + NADP+ | cytosol | 1.1.1.213, 1.1.1.50 | AKR1C2 or AKR1C1 or AKR1C3 or AKR1C4 | 1554355, 1591235, 3459552
cytochrome P450 (5beta-cholestane-3alpha,7alpha-diol) | 5beta-cholestane-3alpha,7alpha-diol + H+ + NADPH + O2 → 5beta-cholestane-3alpha,7alpha,26-triol + H2O + NADP+ | cytosol | 1.14.15.15 | CYP27A1 | 1708392, 2019602, 9660774
alcohol dehydrogenase (5beta-cholestane-3alpha,7alpha-diol) | 5beta-cholestane-3alpha,7alpha-diol + H+ + NADPH + O2 → 5beta-cholestane-3alpha,7alpha,27-triol + H2O + NADP+ | cytosol | 1.1.1.1 | - | 11454857
N(1)-acetylpolyamine oxidase (5beta-cholestane-3alpha,7alpha,27-triol) | 5beta-cholestane-3alpha,7alpha,27-triol + NAD+ ⇌ 3alpha,7alpha-dihydroxy-5beta-cholestan-26-al + H+ + NADH | cytosol | 1.5.3.13, 1.5.3.14, 1.5.3.15, 1.5.3.16, 1.5.3.17 | - | 9660774
3alpha,7alpha-Dihydroxy-5beta-cholestan-26-al:NAD+ oxidoreductase | 3alpha,7alpha-dihydroxy-5beta-cholestan-26-al + H2O + NAD+ ⇌ 3alpha,7alpha-dihydroxy-5beta-cholestanate + 2 H+ + NADH | cytosol | 1.2.1.3 | ALDH3A2 or ALDH2 or ALDH1B1 or ALDH9A1 or ALDH7A1 | 11182138, 8155713, 9538213
3alpha,7alpha-dihydroxy-5beta-cholestanate:CoA ligase (AMP-forming) | 3alpha,7alpha-dihydroxy-5beta-cholestanate + ATP + CoA → 25(R)DHCA-CoA + AMP + PPi | cytosol | 6.2.1.28, 6.2.1.7 | SLC27A5 or SLC27A2 | 10479480, 10749848, 11980911
propionyl-CoA C2-trimethyltridecanoyltransferase | 25(R)DHCA-CoA + CoA + O2 → chenodeoxycholoyl-CoA + H2O + propanoyl-CoA | cytosol | 2.3.1.176 | - | 10706581
chenodeoxycholoyl-CoA hydrolase | chenodeoxycholoyl-CoA + H2O → chenodiol + CoA + H+ | cytosol | 3.1.2.2 | ACOT4 or ACOT8 or BAAT | 11673457, 11454857, 10944470, 10817395
chenodeoxycholate:CoA ligase (AMP-forming) | ATP + chenodiol + CoA → AMP + chenodeoxycholoyl-CoA + PPi | cytosol | 6.2.1.7 | SLC27A5 | 10749848, 10884298, 15026425, 438652, 6173037
3alpha,7alpha-dihydroxy-5beta-cholanoyl-CoA:glycine N-choloyltransferase | chenodeoxycholoyl-CoA + glycine → CoA + glycochenodeoxycholate | cytosol | 2.3.1.65 | BAAT | 12810727, 6884990
Glycochenodeoxycholic acid sulfotransferase | glycochenodeoxycholate + PAPS → H+ + PAP + Glycochenodeoxycholic acid 3-sulfate | cytosol | 2.8.2.14 | SULT2A1 | 16949895, 19131563, 25210150
sulfotransferase (chenodiol) | chenodiol + PAPS → H+ + PAP + sulfochenodeoxycholate | cytosol | 2.8.2.14 | SULT2A1 | 19131563, 16949895
steroid sulfatase (sulfochenodeoxycholate) | H2O + sulfochenodeoxycholate → chenodiol + H+ + sulfate | cytosol | 3.1.6.2 | STS | 1606923, 10049998
Formation of 7-Ketolithocholate | chenodiol + H+ + NADPH + O2 → 2 H2O + NADP+ + 7-Ketolithocholate | cytosol | - | - | 11344576, 6631218
Formation of Ursodeoxycholate | H+ + NADPH + 7-Ketolithocholate → NADP+ + ursodeoxycholate | cytosol | - | - | 11344576, 6631218
ursodeoxycholate activation | ATP + CoA + ursodeoxycholate → AMP + PPi + ursodeoxycholoyl-CoA | cytosol | - | - | -
ursodeoxycholoyl-CoA hydrolysis | H2O + ursodeoxycholoyl-CoA → CoA + H+ + ursodeoxycholate | cytosol | - | - | -
Formation of Ursodeoxycholyl Coa | ATP + CoA + ursodeoxycholate → AMP + PPi + ursodeoxycholyl-CoA | cytosol | - | - | 11344576, 6631218
Formation of Glycoursodeoxycholate | glycine + ursodeoxycholyl-CoA → CoA + glycoursodeoxycholate | cytosol | - | BAAT | 11344576, 6631218
Transport of Bile Acid, Glycoursodeoxycholate, Active Transport | ATP [cytosol] + glycoursodeoxycholate [cytosol] + H2O [cytosol] → ADP [cytosol] + glycoursodeoxycholate [extracellular] + H+ [cytosol] + Pi [cytosol] | several | - | ABCB11 or ABCC3 or ABCC11 | 19498215
Glycoursodeoxycholic acid sulfotransferase | glycoursodeoxycholate + PAPS → H+ + PAP + Glycoursodeoxycholic acid 3-sulfate | cytosol | 2.8.2.14 | SULT2A1 | 16949895, 19131563, 25210150
Ursodeoxycholic acid sulfotransferase | PAPS + ursodeoxycholate → H+ + PAP + Ursodeoxycholic acid 3-sulfate | cytosol | 2.8.2.14 | SULT2A1 | 16949895, 19131563, 25210150
glycine to glycoursodeoxycholate conversion | glycine + ursodeoxycholoyl-CoA → CoA + glycoursodeoxycholate | cytosol | - | - | -
3-dehydro-chenodehydroxycholic acid formation | chenodiol + H+ + NADPH + O2 → 2 H2O + NADP+ + 3-dehydrochenodeoxycholic acid | cytosol | 1.14.14.57 | CYP3A4 | 15708356, 17263554
UDP-Glucuronosyltransferase (UGT) cytosolic (chenodeoxycholic acid) | chenodiol + UDP-glucuronate → UDP + Chenodeoxycholic acid-24glucuronide, CDCA-24G | cytosol | 2.4.1.17 | UGT2A3 or UGT2A1 or UGT1A3 | 17058234, 23756265, 25210150
UDP-Glucuronosyltransferase (UGT) cytosolic (chenodeoxycholic acid) | chenodiol + UDP-glucuronate → UDP + Chenodeoxycholic acid-3glucuronide, CDCA-3G | cytosol | 2.4.1.17 | UGT2A3 or UGT2B7 or UGT2A1 | 17058234, 23756265, 25210150, 16749861, 10529008
Chenodeoxycholic acid 6alpha-hydroxylase | chenodiol + H+ + NADPH + O2 → H2O + NADP+ + hyocholic acid | cytosol | 1.14.14.57 | CYP3A4 | 10216279, 17263554
cholate-CoA ligase (hyocholic acid) | ATP + CoA + hyocholic acid → AMP + PPi + hyocholoyl-CoA | cytosol | 6.2.1.7 | - | 12810727, 6884990
hyocholoyl-CoA hydrolysis | H2O + hyocholoyl-CoA → CoA + H+ + hyocholic acid | cytosol | - | - | 12810727, 6884990
UDP-Glucuronosyltransferase (UGT) cytosolic (hyocholic acid) | UDP-glucuronate + hyocholic acid → UDP + Hyocholic acid-24glucuronide, HCA-24G | cytosol | 2.4.1.17 | UGT2A3 or UGT2B7 or UGT2A1 | 10529008, 8244999, 21995321, 23756265
UDP-Glucuronosyltransferase (UGT) cytosolic (hyocholic acid) | UDP-glucuronate + hyocholic acid → UDP + Hyocholic acid-6glucuronide, HCA-6G | cytosol | 2.4.1.17 | UGT2B4 or UGT2B7 | 10529008, 8244999, 23756265
glycine to glycohyocholic acid conversion | glycine + hyocholoyl-CoA → CoA + H+ + glycohyocholic acid | cytosol | - | - | 12810727, 6884990
Delta(3)-Delta(2)-enoyl-CoA isomerase | 3alpha,7alpha-dihydroxy-5beta-cholestan-26-al + H2O + NADP+ ⇌ 3alpha,7alpha-dihydroxy-5beta-cholestanate + 2 H+ + NADPH | cytosol | 5.3.3.8 | - | 9660774
3alpha,7alpha-Dihydroxy-5beta-cholestane:NAD+ oxidoreductase (B-specific) | 7alpha-hydroxy-5beta-cholestan-3-one + H+ + NADH → 5beta-cholestane-3alpha,7alpha-diol + NAD+ | cytosol | 1.1.1.50 | AKR1C4 | 1554355, 1591235, 3459552
steroid Delta-isomerase (26-hydroxycholesterol) | 26-hydroxycholesterol + NADP+ ⇌ 3beta-hydroxy-5-cholestenal + H+ + NADPH | cytosol | 5.3.3.1 | - | 9660774
quinine 3-monooxygenase (3beta-hydroxy-5-cholestenal) | 3beta-hydroxy-5-cholestenal + H2O + NADP+ ⇌ 3beta-hydroxy-5-cholestene-27-oate + 2 H+ + NADPH | cytosol | 1.14.14.55 | - | 9660774
3beta-hydroxy-5-cholestene-27-oate hydroxylation | 3beta-hydroxy-5-cholestene-27-oate + H+ + NADPH + O2 → 3beta,7alpha-dihydroxy-5-cholestenoate + H2O + NADP+ | cytosol | - | - | 9660774
propionyl-CoA C2-trimethyltridecanoyltransferase | 25(R)DHCA-CoA + CoA + O2 ⇌ chenodeoxycholoyl-CoA + H2O + propanoyl-CoA | mitochondria | 2.3.1.176 | SCP2 | 10706581
palmitoyl-CoA hydrolase | chenodeoxycholoyl-CoA + H2O ⇌ chenodiol + CoA + H+ | mitochondria | 3.1.2.2 | ACOT7 or ACOT2 | 10817395, 10944470, 11454857, 11673457
palmitoyl-CoA hydrolase (propanoyl-CoA) | H2O + propanoyl-CoA → CoA + H+ + propanoate | mitochondria | 3.1.2.2 | ACOT7 or ACOT2 or BAAT or ACOT4 or ACOT1 or ACOT6 or ACOT9 | 11013297, 11013297
peroxidase (5beta-cholestane-3alpha,7alpha,12alpha,24s,25-pentol) | 5beta-cholestane-3alpha,7alpha,12alpha,24s,25-pentol + NADP+ ⇌ 3alpha,7alpha,12alpha,25-tetrahydroxy-5beta-cholestane-24-one + H+ + NADPH | cytosol | 1.11.1.7 | - | 10706592, 9931427
Aldehyde Dehydrogenase (NAD+) | 3alpha,7alpha,12alpha-trihydroxy-5beta-cholestanate + 2 H+ + NADH ⇌ (25R)-3alpha,7alpha,12alpha-trihydroxy-5beta-cholestan-26-al + H2O + NAD+ | endoplasmic reticulum | 1.2.1.3 | ALDH3A2 or ALDH3A1 | 1591235
L-Cysteine:oxygen oxidoreductase | cysteine + O2 → 3-sulfinoalanine + 2 H+ | cytosol | 1.13.11.20 | CDO1 | 7524679
3-sulfino-L-alanine carboxy-lyase | 3-sulfinoalanine + 2 H+ → CO2 + hypotaurine | cytosol | 4.1.1.15, 4.1.1.29 | GAD1 or CSAD | 1516767, 6128735, 6956856
3-sulfinoalanine to L-cysteate conversion | 2 3-sulfinoalanine + 2 H+ + O2 → 2 L-cysteate | cytosol | - | - | -
3-sulfo-L-alanine carboxy-lyase (taurine-forming) | H+ + L-cysteate → CO2 + taurine | cytosol | 4.1.1.15, 4.1.1.29 | CSAD | -
Cysteamine:oxygen oxidoreductase | cysteamine + O2 → H+ + hypotaurine | cytosol | 1.13.11.19 | ADO | 17153586, 17581819, 3657558
3-sulfinoalanine to L-cysteate conversion | 2 3-sulfinoalanine + 2 H+ + O2 → 2 L-cysteate | mitochondria | - | - | -
3-dehydro-lithocholic acid formation | H+ + lithocholate + NADPH + O2 → 2 H2O + NADP+ + 3-dehydro-Lithocholate | cytosol | 1.14.14.57 | CYP3A4 | 15708356, 17263554
UDP-Glucuronosyltransferase (UGT) (cholic acid) | cholate + UDP-glucuronate → UDP + Cholic acid-24glucuronide, CA-24G | endoplasmic reticulum | 2.4.1.17 | UGT2A1 | 10529008, 8244999, 21995321, 23756265
UDP-Glucuronosyltransferase (UGT) (chenodeoxycholic acid) | chenodiol + UDP-glucuronate → UDP + Chenodeoxycholic acid-24glucuronide, CDCA-24G | endoplasmic reticulum | 2.4.1.17 | UGT2A3 or UGT2A1 or UGT1A3 | 17058234, 23756265, 25210150
UDP-Glucuronosyltransferase (UGT) ER (chenodeoxycholic acid) | chenodiol + UDP-glucuronate → UDP + Chenodeoxycholic acid-3glucuronide, CDCA-3G | endoplasmic reticulum | 2.4.1.17 | UGT2A3 or UGT2B7 or UGT2A1 | 17058234, 23756265, 25210150, 16749861, 10529008
UDP-Glucuronosyltransferase (UGT) (hyocholic acid) | UDP-glucuronate + hyocholic acid → UDP + Hyocholic acid-24glucuronide, HCA-24G | endoplasmic reticulum | 2.4.1.17 | UGT2A3 or UGT2B7 or UGT2A1 | 10529008, 8244999, 21995321, 23756265
UDP-Glucuronosyltransferase (UGT) ER (hyocholic acid) | UDP-glucuronate + hyocholic acid → UDP + Hyocholic acid-6glucuronide, HCA-6G | endoplasmic reticulum | 2.4.1.17 | UGT2B4 or UGT2B7 | 10529008, 8244999, 23756265
UDP-Glucuronosyltransferase (UGT) (hyodeoxycholic acid) | hyodeoxycholate + UDP-glucuronate → H+ + UDP + Hyodeoxycholic acid-24glucuronide, HDCA-24G | endoplasmic reticulum | 2.4.1.17 | UGT2A3 or UGT2A1 or UGT1A3 | 10529008, 8244999, 21995321, 23756265
UDP-Glucuronosyltransferase (UGT) ER (hyodeoxycholic acid) | hyodeoxycholate + UDP-glucuronate → H+ + UDP + Hyodeoxycholic acid-6glucuronide, HDCA-6G | endoplasmic reticulum | 2.4.1.17 | UGT2A3 or UGT2B4 or UGT2B7 or UGT2A1 | 10529008, 8244999, 23756265
UDP-Glucuronosyltransferase (UGT) cytosolic (lithocholic acid) | lithocholate + UDP-glucuronate → UDP + Lithocholic acid-24glucuronide, CDCA-24G | cytosol | 2.4.1.17 | UGT2A3 or UGT2B7 or UGT2A1 or UGT1A3 | 17058234, 23756265, 25210150
UDP-Glucuronosyltransferase (UGT) ER (lithocholic acid) | lithocholate + UDP-glucuronate → UDP + Lithocholic acid-24glucuronide, CDCA-24G | endoplasmic reticulum | 2.4.1.17 | UGT2A3 or UGT2B7 or UGT2A1 or UGT1A3 | 17058234, 23756265, 25210150
UDP-Glucuronosyltransferase (UGT) cytosolic (lithocholic acid) | lithocholate + UDP-glucuronate → UDP + Lithocholic acid-3glucuronide, CDCA-3G | cytosol | 2.4.1.17 | UGT2A3 or UGT2B7 or UGT2A1 | 17058234, 23756265, 25210150, 16749861, 10529008, 21995321
UDP-Glucuronosyltransferase (UGT) ER (lithocholic acid) | lithocholate + UDP-glucuronate → UDP + Lithocholic acid-3glucuronide, CDCA-3G | endoplasmic reticulum | 2.4.1.17 | UGT2A3 or UGT2B7 or UGT2A1 | 17058234, 23756265, 25210150, 16749861, 10529008, 21995321
Lithocholic acid sulfotransferase | lithocholate + PAPS → H+ + PAP + Lithocholic acid 3-sulfate | cytosol | 2.8.2.14 | SULT2A1 | 16949895, 19131563, 25210150
Taurodeoxycholic acid sulfotransferase | PAPS + taurodeoxycholate → H+ + PAP + Taurodeoxycholic acid 3-sulfate | cytosol | 2.8.2.14 | SULT2A1 | 16949895, 19131563, 25210150
alpha-muricholic acid activation | ATP + CoA + alpha-muricholic acid → AMP + PPi + alpha-muricholoyl-CoA | cytosol | - | - | 17404808, 19498215
alpha-muricholoyl-CoA hydrolysis | H2O + alpha-muricholoyl-CoA → CoA + H+ + alpha-muricholic acid | cytosol | - | - | 12810727, 6884990
cholate-CoA ligase (beta-muricholic acid) | ATP + CoA + beta-muricholic acid → AMP + PPi + beta-muricholoyl-CoA | cytosol | 6.2.1.7 | - | 12810727, 6884990
beta-muricholoyl-CoA hydrolysis | H2O + beta-muricholoyl-CoA → CoA + H+ + beta-muricholic acid | cytosol | - | - | 12810727, 6884990
cholate-CoA ligase (omega-muricholic acid) | ATP + CoA + omega-muricholic acid → AMP + PPi + omega-muricholoyl-CoA | cytosol | 6.2.1.7 | - | 12810727, 6884990
omega-muricholoyl-CoA hydrolysis | H2O + omega-muricholoyl-CoA → CoA + H+ + omega-muricholic acid | cytosol | - | - | 12810727, 6884990
cholate-CoA ligase (dehydrocholic acid) | ATP + CoA + dehydrocholic acid → AMP + PPi + dehydrocholoyl-CoA | cytosol | 6.2.1.7 | - | 12810727, 6884990
dehydrocholoyl-CoA hydrolysis | H2O + dehydrocholoyl-CoA → CoA + H+ + dehydrocholic acid | cytosol | - | - | 12810727, 6884990
glycine to glycodehydrocholic acid conversion | glycine + dehydrocholoyl-CoA → CoA + H+ + glycodehydrocholic acid | cytosol | - | - | 12810727, 6884990